Methionine and cysteine metabolism in Escherichia coli KTE79
Subsystem of AGORA2 Escherichia coli KTE79, a genome-scale metabolic model of Escherichia coli KTE79, version 2.01. It holds 30 reactions and 42 genes.

reaction | equation | compartment | EC | gene rule | PMID
homoserine O-succinyltransferase | L-homoserine + Succinyl-CoA -> CoA + O-Succinyl-L-homoserine | cytosol | 2.3.1.46 | 1182686.3.1520.peg | -
O-succinylhomoserine lyase reversible | L-cysteine + O-Succinyl-L-homoserine <-> L-cystathionine + H+ + Succinate | cytosol | 4.2.99.9 | A1UU_RS15045 or WP_000197201.1 | -
cystathionine b-lyase | L-cystathionine + H2O -> L-homocysteine + Ammonium + Pyruvate | cytosol | 4.4.1.8 | 1182686.3.475_18.peg | -
Adenosylhomocysteinase | S-Adenosyl-L-homocysteine + H2O <-> Adenosine + L-homocysteine | cytosol | 3.3.1.1 | WP_001589861.1 | -
Cystathionine Beta-Synthase | L-homocysteine + L-serine -> L-cystathionine + H2O | cytosol | 4.2.1.22 | 1182686.3.4449_5.peg or 1182686.3.4455_7.peg | -
Methionine Synthase | 5-Methyltetrahydrofolate + L-homocysteine -> H+ + L-methionine + 5,6,7,8-Tetrahydrofolate | cytosol | 2.1.1.13 | 1182686.3.1526.peg | -
Methionine Adenosyltransferase | ATP + H2O + L-methionine -> S-Adenosyl-L-methionine + phosphate + Diphosphate | cytosol | 2.5.1.6 | A1UU_RS23695 or A1UU_RS20425 | -
Methyltransferase | 5 Methyltetrahydropteroyltri L glutamate + S-Adenosyl-L-homocysteine + H+ <-> S-Adenosyl-L-methionine + Tetrahydropteroyltri L glutamate | cytosol | 2.1.1.- | A1UU_RS15625 or WP_001551985.1 | -
S-adenosyl-L-methionine:(S)-coclaurine-N-methyltransferase | S-Adenosyl-L-methionine + (S)-Coclaurine <-> S-Adenosyl-L-homocysteine + H+ + (S)-N-Methylcoclaurine | cytosol | - | A1UU_RS05200 or WP_001286547.1 | -
S-adenosylhomocysteine nucleosidase reversible | S-Adenosyl-L-homocysteine + H2O <-> Adenine + S-Ribosyl-L-homocysteine | cytosol | 3.2.2.9 | A1UU_RS11850 and A1UU_RS11850 | -
S-ribosylhomocysteine cleavage enzyme | S-Ribosyl-L-homocysteine -> 4,5-dihydroxy-2,3-pentanedione + L-homocysteine | cytosol | 4.4.1.21 | WP_001130211.1 or A1UU_RS21730 | -
5 methyltetrahydropteroyltriglutamate homocysteine S methyltransferase | 5 Methyltetrahydropteroyltri L glutamate + L-homocysteine -> L-methionine + Tetrahydropteroyltri L glutamate | cytosol | 2.1.1.14 | 1182686.3.1332_18.peg | -
methionine g lyase | H2O + L-methionine -> 2-Oxobutanoate + Methanethiol + Ammonium | cytosol | 4.4.1.11 | A1UU_RS03365 | -
O-succinylhomoserine lyase (elimination), reversible | H2O + O-Succinyl-L-homoserine <-> 2-Oxobutanoate + H+ + Ammonium + Succinate | cytosol | 4.2.99.9 | A1UU_RS15045 or WP_000197201.1 | -
L-methionine methanethiol-lyase | L-methionine <-> 2-Aminobut-2-enoate + Methanethiol | cytosol | - | A1UU_RS03365 | -
L-methionine-S-oxide reductase, reversible | L-Methionine Sulfoxide + Reduced thioredoxin <-> H2O + L-methionine + Oxidized thioredoxin | cytosol | 1.8.4.13, 1.8.4.14 | A1UU_RS13660 | -
cysteine synthase (Thiosulfate) | O-Acetyl-L-serine + Reduced thioredoxin + thiosulfate(2-) <-> Acetate + L-cysteine + H+ + Sulfite + Oxidized thioredoxin | cytosol | 2.5.1.47 | A1UU_RS00890 | -
Cysteine Desulfhydrase | L-cysteine + H2O -> Hydrogen sulfide + Ammonium + Pyruvate | cytosol | 4.4.1.1 | WP_001335856.1 or A1UU_RS19780 | -
cysteine synthase | O-Acetyl-L-serine + Hydrogen sulfide -> Acetate + L-cysteine + H+ | cytosol | 2.5.1.47 | 1182686.3.4449_5.peg or 1182686.3.4455_7.peg | -
Cysteine Transaminase | 2-Oxoglutarate + L-cysteine <-> L-glutamate + 3-mercaptopyruvate | cytosol | 2.6.1.1, 2.6.1.3 | WP_000612044.1 | -
2-keto-4-methylthiobutyrate transamination | 2-keto-4-methylthiobutyrate + L-glutamate -> 2-Oxoglutarate + L-methionine | cytosol | 2.6.1.5, 2.6.1.57 | A1UU_RS09670 | -
3-Mercaptopyruvate:Cyanide Sulfurtransferase | 3-mercaptopyruvate + Sulfite -> Pyruvate + thiosulfate(2-) | cytosol | 2.8.1.2 | WP_000951213.1 or A1UU_RS08900 | -
3-sulfolactate bisulfite-lyase | 3-Sulfolactate <-> H+ + Pyruvate + Sulfite | cytosol | - | WP_001237796.1 or A1UU_RS04680 | -
3-Mercaptolactate:NAD+ Oxidoreductase | 3-Mercaptolactate + NAD+ <-> H+ + 3-mercaptopyruvate + NADH | cytosol | 1.1.1.27 | A1UU_RS16860 | -
3-Mercaptopyruvate Sulfurtransferase | hydrogen cyanide + 3-mercaptopyruvate -> H+ + Pyruvate + thiocyanate | cytosol | 2.8.1.2 | WP_000951213.1 or A1UU_RS08900 | -
O-Acetyl-L-homoserine succinate-lyase (adding cysteine) | O-Acetyl-L-homoserine + L-cysteine -> Acetate + L-cystathionine + H+ | cytosol | 2.5.1.48 | 1182686.3.1455.peg | -
S-adenosyl-L-methionine:S-adenosyl-L-methionine 3-amino-3-carboxypropyltransferase | 3 S-Adenosyl-L-methionine <-> 3 5-Methylthioadenosine + 4 H+ + Nicotianamine | cytosol | - | A1UU_RS00890 | -
RE3009C | Phosphoadenosine phosphosulfate + Reduced thioredoxin -> 2 H+ + adenosine 3,5-bismonophosphate(4-) + Sulfite + Oxidized thioredoxin | cytosol | - | (unknown gene and A1UU_RS21350) or (WP_000526518.1 or WP_000534633.1 or WP_000213028.1) | -
Serine acetyltransferase (EC 2.3.1.30) | Acetyl-CoA + L-serine -> O-Acetyl-L-serine + CoA | cytosol | 2.3.1.30 | 1182686.3.1083_1.peg or 1182686.3.2349_4.peg | -
L-Serine Ammonia-Lyase Ec:4.3.1.17 | L-serine -> Ammonium + Pyruvate | cytosol | 4.3.1.17 | WP_000624298.1 or WP_000622115.1 or ((A1UU_RS19255 or A1UU_RS21185 or A1UU_RS03880) and (A1UU_RS03880 or A1UU_RS21185 or A1UU_RS19255)) | -

Genes: A1UU_RS15625, WP_001551985.1, WP_001589861.1, A1UU_RS11850, A1UU_RS05200, WP_001286547.1, A1UU_RS00890, WP_001335856.1, A1UU_RS19780, 1182686.3.4449_5.peg, 1182686.3.4455_7.peg, WP_000612044.1, 1182686.3.475_18.peg, WP_000951213.1, A1UU_RS08900, 1182686.3.1520.peg, A1UU_RS16860, A1UU_RS23695, A1UU_RS20425, 1182686.3.1455.peg, A1UU_RS03365, 1182686.3.1526.peg, A1UU_RS13660, 1182686.3.1332_18.peg, A1UU_RS21350, WP_000526518.1, WP_000534633.1, WP_000213028.1, WP_001130211.1, A1UU_RS21730, 1182686.3.1083_1.peg, 1182686.3.2349_4.peg, A1UU_RS15045, WP_000197201.1, WP_001237796.1, A1UU_RS04680, A1UU_RS09670, WP_000624298.1, WP_000622115.1, A1UU_RS19255, A1UU_RS21185, A1UU_RS03880